Transport, extracellular in an organism or community that the file does not name
Subsystem of Automatically generated model for Zebrafish-Skin-het - Zebrafish-Skin-het (SimonLammmm/ad-pd-retinoid), a genome-scale metabolic model of an organism or community that the file does not name. It holds 152 reactions.
The model file names no subsystems; reactions are grouped by the subsystem or pathway that their identifiers have in BiGG, VMH, KEGG or MetaCyc, so a group may be only a fragment of its pathway.

reaction | equation | compartment | EC | gene rule | PMID
Ca2+-transporting ATPase [plasma membrane] | H2O [cytoplasm] + ATP [cytoplasm] + Calcium [cytoplasm] -> ADP [cytoplasm] + Phosphate [cytoplasm] + Calcium [extracellular space] | several | 3.6.3.8 | - | -
Oxygen transport via diffusion | O2 [extracellular space] -> O2 [cytoplasm] | several | - | - | -
adenosine facilated transport in cytosol | Adenosine [extracellular space] <-> Adenosine [cytoplasm] | several | - | - | -
glucuronidated compound transport | H2O [cytoplasm] + ATP [cytoplasm] + Ahandrostanglc c [cytoplasm] -> ADP [cytoplasm] + Phosphate [cytoplasm] + proton [cytoplasm] + Ahandrostanglc c [extracellular space] | several | - | - | -
glucuronidated compound transport | H2O [cytoplasm] + ATP [cytoplasm] + Andrstrnglc c [cytoplasm] -> ADP [cytoplasm] + Phosphate [cytoplasm] + proton [cytoplasm] + Andrstrnglc c [extracellular space] | several | - | - | -
L-arginine transport in via sodium symport | L-Arginine [extracellular space] + Sodium [extracellular space] -> L-Arginine [cytoplasm] + Sodium [cytoplasm] | several | - | - | -
L-ascorbate transport via proton symport | L-Ascorbate [extracellular space] + Sodium [extracellular space] <-> L-Ascorbate [cytoplasm] + Sodium [cytoplasm] | several | - | - | -
B-alanine secretion via secretory vesicle (ATP driven) | H2O [cytoplasm] + ATP [cytoplasm] + 3 Beta-Alanine [cytoplasm] -> ADP [cytoplasm] + Phosphate [cytoplasm] + proton [cytoplasm] + 3 Beta-Alanine [extracellular space] | several | - | - | -
Biotin reversible transport via proton symport | H+ [extracellular space] + Biotin [extracellular space] <-> proton [cytoplasm] + Biotin [cytoplasm] | several | - | - | -
Biotin uptake (antiport) | proton [cytoplasm] + Biotin [extracellular space] -> H+ [extracellular space] + Biotin [cytoplasm] | several | - | - | -
cAMP transport (ATP-dependent) | H2O [cytoplasm] + ATP [cytoplasm] + CAMP [cytoplasm] -> ADP [cytoplasm] + Phosphate [cytoplasm] + proton [cytoplasm] + CAMP [extracellular space] | several | - | - | -
cGMP transport (ATP-dependent) | H2O [cytoplasm] + ATP [cytoplasm] + 3',5'-Cyclic GMP [cytoplasm] -> ADP [cytoplasm] + Phosphate [cytoplasm] + proton [cytoplasm] + 3',5'-Cyclic GMP [extracellular space] | several | - | - | -
choline, sodium cotransport | Choline [extracellular space] + Sodium [extracellular space] <-> Choline [cytoplasm] + Sodium [cytoplasm] | several | - | - | -
Choline uniport | Choline [extracellular space] <-> Choline [cytoplasm] | several | - | - | -
citrate transport via sodium symport | Citrate [extracellular space] + 2 Sodium [extracellular space] <-> Citrate [cytoplasm] + 2 Sodium [cytoplasm] | several | - | - | -
L-carnitine outward transport (H+ antiport) | H+ [extracellular space] + L-Carnitine [cytoplasm] -> proton [cytoplasm] + L-Carnitine [extracellular space] | several | - | - | -
cytidine facilated transport in cytosol | Cytidine [extracellular space] <-> Cytidine [cytoplasm] | several | - | - | -
dehydroascorbate transport (uniport) | Dhdascb c [extracellular space] <-> Dhdascb c [cytoplasm] | several | - | - | -
Dopamine reversible transport in via sodium symport (1:2) | 2 Sodium [extracellular space] + Dopamine [extracellular space] <-> 2 Sodium [cytoplasm] + Dopamine [cytoplasm] | several | - | - | -
Dopamine uniport | Dopamine [extracellular space] <-> Dopamine [cytoplasm] | several | - | - | -
glucuronidated compound transport | H2O [cytoplasm] + ATP [cytoplasm] + Estriolglc c [cytoplasm] -> ADP [cytoplasm] + Phosphate [cytoplasm] + proton [cytoplasm] + Estriolglc c [extracellular space] | several | - | - | -
Iron  II  transport | Fe2+ [extracellular space] -> Fe2+ [cytoplasm] | several | - | - | -
D-fructose transport in via uniport | D-Fructose [extracellular space] <-> D-Fructose [cytoplasm] | several | - | - | -
D-fructose transport via sodium cotransport | D-Fructose [extracellular space] + Sodium [extracellular space] <-> D-Fructose [cytoplasm] + Sodium [cytoplasm] | several | - | - | -
galactose transport (uniport) | D-Galactose [extracellular space] <-> D-Galactose [cytoplasm] | several | - | - | -
galactose transport via sodium symport | D-Galactose [extracellular space] + Sodium [extracellular space] <-> D-Galactose [cytoplasm] + Sodium [cytoplasm] | several | - | - | -
glucosamine transport (uniport) | D-Glucosamine [extracellular space] <-> D-Glucosamine [cytoplasm] | several | - | - | -
D-glucose transport in via proton symport (1:1) | D-glucose [extracellular space] + H+ [extracellular space] <-> D-glucose [cytoplasm] + proton [cytoplasm] | several | - | - | -
glucose transport via sodium symport | D-glucose [extracellular space] + Sodium [extracellular space] <-> D-glucose [cytoplasm] + Sodium [cytoplasm] | several | - | - | -
guanosine facilated transport in cytosol | Guanosine [extracellular space] <-> Guanosine [cytoplasm] | several | - | - | -
Histamine uniport | Hista c [extracellular space] <-> Hista c [cytoplasm] | several | - | - | -
L-histidine transport in via sodium symport | L-Histidine [extracellular space] + Sodium [extracellular space] -> L-histidine [cytoplasm] + Sodium [cytoplasm] | several | - | - | -
Histidine transport (Na, H coupled) | proton [cytoplasm] + L-Histidine [extracellular space] + 2 Sodium [extracellular space] <-> H+ [extracellular space] + L-histidine [cytoplasm] + 2 Sodium [cytoplasm] | several | - | - | -
L-isoleucine transport in via sodium symport | L-Isoleucine [extracellular space] + Sodium [extracellular space] -> L-Isoleucine [cytoplasm] + Sodium [cytoplasm] | several | - | - | -
L-isoleucine transport via diffusion (extracellular to cytosol) | L-Isoleucine [extracellular space] <-> L-Isoleucine [cytoplasm] | several | - | - | -
inositol transport in via proton symport | H+ [extracellular space] + Myo-Inositol [extracellular space] <-> proton [cytoplasm] + Myo-Inositol [cytoplasm] | several | - | - | -
inositol transport via sodium symport | Myo-Inositol [extracellular space] + Sodium [extracellular space] <-> Myo-Inositol [cytoplasm] + Sodium [cytoplasm] | several | - | - | -
inositol transport via sodium symport | Myo-Inositol [extracellular space] + 2 Sodium [extracellular space] <-> Myo-Inositol [cytoplasm] + 2 Sodium [cytoplasm] | several | - | - | -
Inosine transport (diffusion) | Inosine [extracellular space] <-> Inosine [cytoplasm] | several | - | - | -
L-lactate reversible transport via proton symport | H+ [extracellular space] + L-Lactate [extracellular space] <-> proton [cytoplasm] + L-Lactate [cytoplasm] | several | - | - | -
maltose transport (uniport) | Maltose [extracellular space] <-> Maltose [cytoplasm] | several | - | - | -
mannose transport (uniport) | D-Mannose [extracellular space] <-> D-Mannose [cytoplasm] | several | - | - | -
D-mannose transport via sodium cotransport | D-Mannose [extracellular space] + Sodium [extracellular space] <-> D-Mannose [cytoplasm] + Sodium [cytoplasm] | several | - | - | -
L-methionine transport in via sodium symport | L-Methionine [extracellular space] + Sodium [extracellular space] -> L-Methionine [cytoplasm] + Sodium [cytoplasm] | several | - | - | -
L-methionine transport via diffusion (extracellular to cytosol) | L-Methionine [extracellular space] <-> L-Methionine [cytoplasm] | several | - | - | -
sodium transport (uniport) | Sodium [extracellular space] <-> Sodium [cytoplasm] | several | - | - | -
sodium proton antiporter (H:NA is 1:1) | H+ [extracellular space] + Sodium [cytoplasm] <-> proton [cytoplasm] + Sodium [extracellular space] | several | - | - | -
Norepinephrine reversible transport in via sodium symport (1:2) | Nrpphr c [extracellular space] + 2 Sodium [extracellular space] <-> Nrpphr c [cytoplasm] + 2 Sodium [cytoplasm] | several | - | - | -
Norepinephrine uniport | Nrpphr c [extracellular space] <-> Nrpphr c [cytoplasm] | several | - | - | -
heme transport | Protoheme [extracellular space] -> Protoheme [cytoplasm] | several | - | - | -
L-phenylalanine transport in via sodium symport | L-Phenylalanine [extracellular space] + Sodium [extracellular space] -> L-Phenylalanine [cytoplasm] + Sodium [cytoplasm] | several | - | - | -
L-phenylalanine transport via diffusion (extracellular to cytosol) | L-Phenylalanine [extracellular space] <-> L-Phenylalanine [cytoplasm] | several | - | - | -
phosphate transport in/out via Na+ symporter | Phosphate [extracellular space] + 1.5 Sodium [extracellular space] <-> Phosphate [cytoplasm] + 1.5 Sodium [cytoplasm] | several | - | - | -
L-proline reversible transport via proton symport | H+ [extracellular space] + L-Proline [extracellular space] <-> proton [cytoplasm] + L-Proline [cytoplasm] | several | - | - | -
Na+/Proline-L symporter | L-Proline [extracellular space] + Sodium [extracellular space] -> L-Proline [cytoplasm] + Sodium [cytoplasm] | several | - | - | -
sulfate transport via sodium symport (3:1) | Sulfate [extracellular space] + 3 Sodium [extracellular space] <-> Sulfate [cytoplasm] + 3 Sodium [cytoplasm] | several | - | - | -
sphingosine-1-phosphate transport | Sphs1p c [cytoplasm] <-> Sphs1p c [extracellular space] | several | - | - | -
succinate transport via sodium symport | Succinate [extracellular space] + 2 Sodium [extracellular space] <-> Succinate [cytoplasm] + 2 Sodium [cytoplasm] | several | - | - | -
thymd transport | Thymidine [extracellular space] -> Thymidine [cytoplasm] | several | - | - | -
L-tryptophan transport | L-Tryptophan [extracellular space] <-> L-tryptophan [cytoplasm] | several | - | - | -
L-tryptophan transport in via sodium symport | L-Tryptophan [extracellular space] + Sodium [extracellular space] -> L-tryptophan [cytoplasm] + Sodium [cytoplasm] | several | - | - | -
glucuronidated compound transport | H2O [cytoplasm] + ATP [cytoplasm] + Tststeroneglc c [cytoplasm] -> ADP [cytoplasm] + Phosphate [cytoplasm] + proton [cytoplasm] + Tststeroneglc c [extracellular space] | several | - | - | -
L-tyrosine transport | L-Tyrosine [extracellular space] <-> L-Tyrosine [cytoplasm] | several | - | - | -
L-tyrosine transport in via sodium symport | L-Tyrosine [extracellular space] + Sodium [extracellular space] -> L-Tyrosine [cytoplasm] + Sodium [cytoplasm] | several | - | - | -
Urea transport via facilitate diffusion | Urea [extracellular space] <-> Urea [cytoplasm] | several | - | - | -
uridine facilated transport in cytosol | Uridine [extracellular space] <-> Uridine [cytoplasm] | several | - | - | -
L-valine transport in via sodium symport | L-Valine [extracellular space] + Sodium [extracellular space] -> L-Valine [cytoplasm] + Sodium [cytoplasm] | several | - | - | -
L-valine transport via diffusion (extracellular to cytosol) | L-Valine [extracellular space] <-> L-Valine [cytoplasm] | several | - | - | -
hydrolysis of cholesterol ester by cholesterol esterase  [plasma membrane] | H2O + cholesterol ester -> H+ + Chsterol c + R total | extracellular space | 3.1.1.13 | - | -
triacylglycerol transport | Triacylglycerol [extracellular space] <-> Triacylglycerol [cytoplasm] | several | - | - | -
phosphatidylethanolamine transport | Phosphatidylethanolamine [cytoplasm] <-> Phosphatidylethanolamine [extracellular space] | several | - | - | -
bicarbonate transport (Na/HCO3 1:2 cotransport) | 2 Bicarbonate [extracellular space] + Sodium [extracellular space] <-> 2 Bicarbonate [cytoplasm] + Sodium [cytoplasm] | several | - | - | -
bicarbonate transport (Na/HCO3 cotransport) | 3 Bicarbonate [extracellular space] + Sodium [extracellular space] <-> 3 Bicarbonate [cytoplasm] + Sodium [cytoplasm] | several | - | - | -
bilirubin beta-diglucuronide transport via bicarbonate countertransport | Bicarbonate [cytoplasm] + Bildglcur c [extracellular space] <-> Bicarbonate [extracellular space] + Bildglcur c [cytoplasm] | several | - | - | -
bilirubin beta-diglucuronide transport MDR | H2O [cytoplasm] + ATP [cytoplasm] + Bildglcur c [cytoplasm] -> ADP [cytoplasm] + Phosphate [cytoplasm] + proton [cytoplasm] + Bildglcur c [extracellular space] | several | - | - | -
bicarbonate transport (Cl-/HCO3- exchange) | Bicarbonate [extracellular space] + Chloride [cytoplasm] <-> Bicarbonate [cytoplasm] + Chloride [extracellular space] | several | - | - | -
chloride transport via formate countertransport | 2 Formate [cytoplasm] + Chloride [extracellular space] -> 2 Formate [extracellular space] + Chloride [cytoplasm] | several | - | - | -
glycine reversible transport via sodium and chloride symport (2:1:1) | Glycine [extracellular space] + Chloride [extracellular space] + 2 Sodium [extracellular space] <-> Glycine [cytoplasm] + Chloride [cytoplasm] + 2 Sodium [cytoplasm] | several | - | - | -
bicarbonate transport (HCl/NaHCO3 exchange) | proton [cytoplasm] + Bicarbonate [extracellular space] + Chloride [cytoplasm] + Sodium [extracellular space] <-> H+ [extracellular space] + Bicarbonate [cytoplasm] + Chloride [extracellular space] + Sodium [cytoplasm] | several | - | - | -
chloride transport via formate countertransport | Formate [cytoplasm] + 2 Chloride [extracellular space] -> Formate [extracellular space] + 2 Chloride [cytoplasm] | several | - | - | -
sulfate transport via chloride countertransport (2:1) | 2 Sulfate [extracellular space] + Chloride [cytoplasm] -> 2 Sulfate [cytoplasm] + Chloride [extracellular space] | several | - | - | -
chloride transport via bicarbonate countertransport (2:1) | Bicarbonate [cytoplasm] + 2 Chloride [extracellular space] -> Bicarbonate [extracellular space] + 2 Chloride [cytoplasm] | several | - | - | -
bicarbonate transport (Na/HCO3 cotransport) | Bicarbonate [extracellular space] + Sodium [extracellular space] <-> Bicarbonate [cytoplasm] + Sodium [cytoplasm] | several | - | - | -
prostaglandin transport via bicarbonate countertransport | Bicarbonate [cytoplasm] + Prostge2 c [extracellular space] <-> Bicarbonate [extracellular space] + Prostge2 c [cytoplasm] | several | - | - | -
T3 transport via bicarbonate countertransport | Bicarbonate [cytoplasm] + Triodthy c [extracellular space] <-> Bicarbonate [extracellular space] + Triodthy c [cytoplasm] | several | - | - | -
prostaglandin uniport | Prostge2 c [extracellular space] <-> Prostge2 c [cytoplasm] | several | - | - | -
prostaglandine E2 transport (ATP-dependent) | H2O [cytoplasm] + ATP [cytoplasm] + Prostge2 c [cytoplasm] -> ADP [cytoplasm] + Phosphate [cytoplasm] + proton [cytoplasm] + Prostge2 c [extracellular space] | several | - | - | -
sulfate transport via bicarbonate countertransport | Sulfate [extracellular space] + 2 Bicarbonate [cytoplasm] -> Sulfate [cytoplasm] + 2 Bicarbonate [extracellular space] | several | - | - | -
D-alanine/glycine reversible exchange | Glycine [cytoplasm] + D-Alanine [extracellular space] <-> Glycine [extracellular space] + D-Alanine [cytoplasm] | several | - | - | -
L-alanine/glutamine reversible exchange | L-Glutamine [cytoplasm] + D-Alanine [extracellular space] <-> L-Glutamine [extracellular space] + D-Alanine [cytoplasm] | several | - | - | -
L-alanine/glutamine reversible exchange | L-Alanine [extracellular space] + L-Glutamine [cytoplasm] <-> L-Alanine [cytoplasm] + L-Glutamine [extracellular space] | several | - | - | -
L-alanine/glycine reversible exchange | Glycine [cytoplasm] + L-Alanine [extracellular space] <-> Glycine [extracellular space] + L-Alanine [cytoplasm] | several | - | - | -
L-alanine reversible transport via proton symport | L-Alanine [extracellular space] + H+ [extracellular space] <-> L-Alanine [cytoplasm] + proton [cytoplasm] | several | - | - | -
Alanine transport (Na, H coupled) | L-Alanine [extracellular space] + proton [cytoplasm] + 2 Sodium [extracellular space] <-> L-Alanine [cytoplasm] + H+ [extracellular space] + 2 Sodium [cytoplasm] | several | - | - | -
L-alanine/L-asparagine Na-dependent exchange (Asn-L in) | L-Alanine [cytoplasm] + L-Asparagine [extracellular space] + Sodium [extracellular space] -> L-Alanine [extracellular space] + L-Asparagine [cytoplasm] + Sodium [cytoplasm] | several | - | - | -
L-alanine/L-asparagine Na-dependent exchange (Ala-L in) | L-Alanine [extracellular space] + L-Asparagine [cytoplasm] + Sodium [extracellular space] -> L-Alanine [cytoplasm] + L-Asparagine [extracellular space] + Sodium [cytoplasm] | several | - | - | -
L-alanine/L-cysteine Na-dependent exchange (Ala-L in) | L-Alanine [cytoplasm] + L-Cysteine [extracellular space] + Sodium [extracellular space] -> L-Alanine [extracellular space] + L-Cysteine [cytoplasm] + Sodium [cytoplasm] | several | - | - | -
L-alanine/L-cysteine Na-dependent exchange (Ala-L in) | L-Alanine [extracellular space] + L-Cysteine [cytoplasm] + Sodium [extracellular space] -> L-Alanine [cytoplasm] + L-Cysteine [extracellular space] + Sodium [cytoplasm] | several | - | - | -
L-alanine/L-glutamine Na-dependent exchange (Gln-L in) | L-Alanine [cytoplasm] + L-Glutamine [extracellular space] + Sodium [extracellular space] -> L-Alanine [extracellular space] + L-Glutamine [cytoplasm] + Sodium [cytoplasm] | several | - | - | -
L-alanine/L-glutamine Na-dependent exchange (Ala-L in) | L-Alanine [extracellular space] + L-Glutamine [cytoplasm] + Sodium [extracellular space] -> L-Alanine [cytoplasm] + L-Glutamine [extracellular space] + Sodium [cytoplasm] | several | - | - | -
L-alanine/L-serine Na-dependent exchange (Ser-L in) | L-Alanine [cytoplasm] + L-Serine [extracellular space] + Sodium [extracellular space] -> L-Alanine [extracellular space] + L-Serine [cytoplasm] + Sodium [cytoplasm] | several | - | - | -
L-alanine/L-serine Na-dependent exchange (Ala-L in) | L-Alanine [extracellular space] + L-Serine [cytoplasm] + Sodium [extracellular space] -> L-Alanine [cytoplasm] + L-Serine [extracellular space] + Sodium [cytoplasm] | several | - | - | -
L-alanine/L-threonine Na-dependent exchange (Thr-L in) | L-Alanine [cytoplasm] + L-Threonine [extracellular space] + Sodium [extracellular space] -> L-Alanine [extracellular space] + L-Threonine [cytoplasm] + Sodium [cytoplasm] | several | - | - | -
L-alanine/L-threonine Na-dependent exchange (Ala-L in) | L-Alanine [extracellular space] + L-Threonine [cytoplasm] + Sodium [extracellular space] -> L-Alanine [cytoplasm] + L-Threonine [extracellular space] + Sodium [cytoplasm] | several | - | - | -
L-threonine/L-asparagine Na-dependent exchange (Thr-L in) | L-Asparagine [cytoplasm] + L-Threonine [extracellular space] + Sodium [extracellular space] -> L-Asparagine [extracellular space] + L-Threonine [cytoplasm] + Sodium [cytoplasm] | several | - | - | -
L-cysteine/L-asparagine Na-dependent exchange (Asn-L in) | L-Cysteine [cytoplasm] + L-Asparagine [extracellular space] + Sodium [extracellular space] -> L-Cysteine [extracellular space] + L-Asparagine [cytoplasm] + Sodium [cytoplasm] | several | - | - | -
Asparagine transport (Na, H coupled) | proton [cytoplasm] + L-Asparagine [extracellular space] + 2 Sodium [extracellular space] <-> H+ [extracellular space] + L-Asparagine [cytoplasm] + 2 Sodium [cytoplasm] | several | - | - | -
L-cysteine/L-asparagine Na-dependent exchange (Cys-L in) | L-Cysteine [extracellular space] + L-Asparagine [cytoplasm] + Sodium [extracellular space] -> L-Cysteine [cytoplasm] + L-Asparagine [extracellular space] + Sodium [cytoplasm] | several | - | - | -
L-glutamine/L-asparagine Na-dependent exchange (Asn-L in) | L-Glutamine [cytoplasm] + L-Asparagine [extracellular space] + Sodium [extracellular space] -> L-Glutamine [extracellular space] + L-Asparagine [cytoplasm] + Sodium [cytoplasm] | several | - | - | -
L-glutamine/L-asparagine Na-dependent exchange (Gln-L in) | L-Glutamine [extracellular space] + L-Asparagine [cytoplasm] + Sodium [extracellular space] -> L-Glutamine [cytoplasm] + L-Asparagine [extracellular space] + Sodium [cytoplasm] | several | - | - | -
L-serine/L-asparagine Na-dependent exchange (Asn-L in) | L-Serine [cytoplasm] + L-Asparagine [extracellular space] + Sodium [extracellular space] -> L-Serine [extracellular space] + L-Asparagine [cytoplasm] + Sodium [cytoplasm] | several | - | - | -
L-serine/L-asparagine Na-dependent exchange (Ser-L in) | L-Serine [extracellular space] + L-Asparagine [cytoplasm] + Sodium [extracellular space] -> L-Serine [cytoplasm] + L-Asparagine [extracellular space] + Sodium [cytoplasm] | several | - | - | -
L-threonine/L-asparagine Na-dependent exchange (Asn-L in) | L-Asparagine [extracellular space] + L-Threonine [cytoplasm] + Sodium [extracellular space] -> L-Asparagine [cytoplasm] + L-Threonine [extracellular space] + Sodium [cytoplasm] | several | - | - | -
L-cysteine/L-threonine Na-dependent exchange (Thr-L in) | L-Cysteine [cytoplasm] + L-Threonine [extracellular space] + Sodium [extracellular space] -> L-Cysteine [extracellular space] + L-Threonine [cytoplasm] + Sodium [cytoplasm] | several | - | - | -
L-cysteine/L-glutamine Na-dependent exchange (Cys-L in) | L-Glutamine [cytoplasm] + L-Cysteine [extracellular space] + Sodium [extracellular space] -> L-Glutamine [extracellular space] + L-Cysteine [cytoplasm] + Sodium [cytoplasm] | several | - | - | -
L-cysteine/L-glutamine reversible exchanger | L-Glutamine [cytoplasm] + L-Cysteine [extracellular space] <-> L-Glutamine [extracellular space] + L-Cysteine [cytoplasm] | several | - | - | -
L-cysteine/glycine exchanger | Glycine [extracellular space] + L-Cysteine [cytoplasm] -> Glycine [cytoplasm] + L-Cysteine [extracellular space] | several | - | - | -
L-serine/L-cysteine Na-dependent exchange (Cys-L in) | L-Serine [cytoplasm] + L-Cysteine [extracellular space] + Sodium [extracellular space] -> L-Serine [extracellular space] + L-Cysteine [cytoplasm] + Sodium [cytoplasm] | several | - | - | -
L-cysteine transport via diffusion (extracellular to cytosol) | L-Cysteine [extracellular space] <-> L-Cysteine [cytoplasm] | several | - | - | -
L-cysteine/L-glutamine Na-dependent exchange (Gln-L in) | L-Glutamine [extracellular space] + L-Cysteine [cytoplasm] + Sodium [extracellular space] -> L-Glutamine [cytoplasm] + L-Cysteine [extracellular space] + Sodium [cytoplasm] | several | - | - | -
L-cysteine/L-threonine Na-dependent exchange (Cys-L in) | L-Cysteine [extracellular space] + L-Threonine [cytoplasm] + Sodium [extracellular space] -> L-Cysteine [cytoplasm] + L-Threonine [extracellular space] + Sodium [cytoplasm] | several | - | - | -
L-serine/L-cysteine Na-dependent exchange (Ser-L in) | L-Serine [extracellular space] + L-Cysteine [cytoplasm] + Sodium [extracellular space] -> L-Serine [cytoplasm] + L-Cysteine [extracellular space] + Sodium [cytoplasm] | several | - | - | -
L-cysteine reversible transport via sodium symport | L-Cysteine [extracellular space] + Sodium [extracellular space] -> L-Cysteine [cytoplasm] + Sodium [cytoplasm] | several | - | - | -
L-cystine/glycine exchanger (cystine in) | L-Serine [cytoplasm] + L-Cystine [extracellular space] -> L-Serine [extracellular space] + L-Cystine [cytoplasm] | several | - | - | -
L-serine/L-glutamine Na-dependent exchange (Ser-L in) | L-Glutamine [cytoplasm] + L-Serine [extracellular space] + Sodium [extracellular space] -> L-Glutamine [extracellular space] + L-Serine [cytoplasm] + Sodium [cytoplasm] | several | - | - | -
L-serine/L-glutamine Na-dependent exchange (Gln-L in) | L-Glutamine [extracellular space] + L-Serine [cytoplasm] + Sodium [extracellular space] -> L-Glutamine [cytoplasm] + L-Serine [extracellular space] + Sodium [cytoplasm] | several | - | - | -
Glutamine transport (Na, H coupled) | L-Glutamine [extracellular space] + proton [cytoplasm] + 2 Sodium [extracellular space] <-> L-Glutamine [cytoplasm] + H+ [extracellular space] + 2 Sodium [cytoplasm] | several | - | - | -
L-Serine/Glutamine reversible exchange | L-Glutamine [cytoplasm] + L-Serine [extracellular space] <-> L-Glutamine [extracellular space] + L-Serine [cytoplasm] | several | - | - | -
L-threonine/L-glutamine Na-dependent exchange (Gln-L in) | L-Glutamine [extracellular space] + L-Threonine [cytoplasm] + Sodium [extracellular space] -> L-Glutamine [cytoplasm] + L-Threonine [extracellular space] + Sodium [cytoplasm] | several | - | - | -
L-threonine/L-glutamine Na-dependent exchange (Thr-L in) | L-Glutamine [cytoplasm] + L-Threonine [extracellular space] + Sodium [extracellular space] -> L-Glutamine [extracellular space] + L-Threonine [cytoplasm] + Sodium [cytoplasm] | several | - | - | -
L-glutamine reversible transport via sodium symport | L-Glutamine [extracellular space] + Sodium [extracellular space] -> L-Glutamine [cytoplasm] + Sodium [cytoplasm] | several | - | - | -
L-threonine/glycine reversible exchange | L-Glutamine [cytoplasm] + L-Threonine [extracellular space] <-> L-Glutamine [extracellular space] + L-Threonine [cytoplasm] | several | - | - | -
L-serine/L-threonine Na-dependent exchange (Ser-L in) | L-Serine [extracellular space] + L-Threonine [cytoplasm] + Sodium [extracellular space] -> L-Serine [cytoplasm] + L-Threonine [extracellular space] + Sodium [cytoplasm] | several | - | - | -
L-Serine/Glycine reversible exchange | Glycine [cytoplasm] + L-Serine [extracellular space] <-> Glycine [extracellular space] + L-Serine [cytoplasm] | several | - | - | -
glycine reversible transport via proton symport | Glycine [extracellular space] + H+ [extracellular space] <-> Glycine [cytoplasm] + proton [cytoplasm] | several | - | - | -
Glycine secretion via secretory vesicle (ATP driven) | H2O [cytoplasm] + ATP [cytoplasm] + 3 Glycine [cytoplasm] -> ADP [cytoplasm] + Phosphate [cytoplasm] + 3 Glycine [extracellular space] + proton [cytoplasm] | several | - | - | -
glycine transport via sodium symport | Glycine [extracellular space] + Sodium [extracellular space] -> Glycine [cytoplasm] + Sodium [cytoplasm] | several | - | - | -
L-threonine/glycine reversible exchange | Glycine [cytoplasm] + L-Threonine [extracellular space] <-> Glycine [extracellular space] + L-Threonine [cytoplasm] | several | - | - | -
L-serine/L-threonine Na-dependent exchange (Thr-L in) | L-Serine [cytoplasm] + L-Threonine [extracellular space] + Sodium [extracellular space] -> L-Serine [extracellular space] + L-Threonine [cytoplasm] + Sodium [cytoplasm] | several | - | - | -
Serine/Lysine Na-dependent exchange (Ser in) | L-Lysine [cytoplasm] + L-Serine [extracellular space] + Sodium [extracellular space] -> L-Lysine [extracellular space] + L-Serine [cytoplasm] + Sodium [cytoplasm] | several | - | - | -
L-lysine transport in via sodium symport | L-Lysine [extracellular space] + Sodium [extracellular space] -> L-Lysine [cytoplasm] + Sodium [cytoplasm] | several | - | - | -
Arginine/Lysine exchanger (Arg in) | L-Lysine [cytoplasm] + L-Arginine [extracellular space] -> L-Lysine [extracellular space] + L-Arginine [cytoplasm] | several | - | - | -
L-serine via sodium symport | L-Serine [extracellular space] + Sodium [extracellular space] -> L-Serine [cytoplasm] + Sodium [cytoplasm] | several | - | - | -
L-threonine via sodium symport | L-Threonine [extracellular space] + Sodium [extracellular space] -> L-Threonine [cytoplasm] + Sodium [cytoplasm] | several | - | - | -
L-asparagine transport in via sodium symport | L-Asparagine [extracellular space] + Sodium [extracellular space] -> L-Asparagine [cytoplasm] + Sodium [cytoplasm] | several | - | - | -
Alanine-Sodium symporter | L-Alanine [extracellular space] + Sodium [extracellular space] -> L-Alanine [cytoplasm] + Sodium [cytoplasm] | several | - | - | -
4-aminobutyrate reversible transport in via proton symport | H+ [extracellular space] + 4-Aminobutanoate [extracellular space] <-> proton [cytoplasm] + 4-Aminobutanoate [cytoplasm] | several | - | - | -
4-aminobutyrate reversible transport in via sodium symport (1:2) | 4-Aminobutanoate [extracellular space] + 2 Sodium [extracellular space] <-> 4-Aminobutanoate [cytoplasm] + 2 Sodium [cytoplasm] | several | - | - | -
GABA secretion via secretory vesicle (ATP driven) | H2O [cytoplasm] + ATP [cytoplasm] + 3 4-Aminobutanoate [cytoplasm] -> ADP [cytoplasm] + Phosphate [cytoplasm] + proton [cytoplasm] + 3 4-Aminobutanoate [extracellular space] | several | - | - | -
L-leucine transport in via sodium symport | L-Leucine [extracellular space] + Sodium [extracellular space] -> L-Leucine [cytoplasm] + Sodium [cytoplasm] | several | - | - | -
L-leucine transport via diffusion (extracellular to cytosol) | L-Leucine [extracellular space] <-> L-Leucine [cytoplasm] | several | - | - | -
Methionine/Leucine exchange (Met in) | L-Methionine [extracellular space] + L-Leucine [cytoplasm] -> L-Methionine [cytoplasm] + L-Leucine [extracellular space] | several | - | - | -